Ascorbate and aldarate metabolism - Halomonas sp. KO116
KEGG pathway hak00053
Organism: Halomonas sp. KO116 (Prokaryotes > Bacteria > other Gammaproteobacteria > Halomonas)
The steps and any description are KEGG's general ones. This genome's genes are matched to them by orthology.
Class: Metabolism > Carbohydrate metabolism

Reactions
UDP-glucose => UDP-glucuronate. UDP-glucose + H2O + 2 NAD+ <=> UDP-glucuronate + 2 NADH + 2 H+ (R00286, EC 1.1.1.22). Catalysed by UDPglucose 6-dehydrogenase: KO116_00879, KO116_02251, KO116_02947.
L-Gulonate <=> L-Gulono-1,4-lactone. L-Gulono-1,4-lactone + H2O <=> L-Gulonate (R02933, EC 3.1.1.17). Catalysed by gluconolactonase: KO116_00077, KO116_01615.
D-Glucuronolactone <=> D-Glucarate. D-Glucuronolactone + NAD+ + 2 H2O <=> D-Glucarate + NADH + H+ (R02957, EC 1.2.1.3). Catalysed by aldehyde dehydrogenase (NAD+): KO116_00405, KO116_00628, KO116_01493, KO116_01525.
5-Dehydro-4-deoxy-D-glucarate <=> 2,5-Dioxopentanoate. 5-Dehydro-4-deoxy-D-glucarate <=> 2,5-Dioxopentanoate + H2O + CO2 (R02279, EC 4.2.1.41). Catalysed by 5-dehydro-4-deoxyglucarate dehydratase: KO116_03374.
2,5-Dioxopentanoate <=> 2-Oxoglutarate. 2,5-Dioxopentanoate + NADP+ + H2O <=> 2-Oxoglutarate + NADPH + H+ (R00264, EC 1.2.1.26, 1.2.1.3). Catalysed by aldehyde dehydrogenase (NAD+): KO116_00405, KO116_00628, KO116_01493, KO116_01525; 2,5-dioxopentanoate dehydrogenase: KO116_00852, KO116_03366.
D-Galacturonate => D-Galactaro-1,5-lactone. D-Galacturonate + NAD+ <=> D-Galactaro-1,5-lactone + NADH + H+ (R10841, EC 1.1.1.203). Catalysed by uronate dehydrogenase: KO116_03368.
D-Galactaro-1,5-lactone <=> D-Galactaro-1,4-lactone (R10846, EC 5.4.1.4). Catalysed by D-galactarolactone isomerase: KO116_03369.
D-Galactaro-1,4-lactone <=> 5-Dehydro-4-deoxy-D-glucarate (R10847, EC 5.5.1.27). Catalysed by D-galactarolactone cycloisomerase: KO116_03370.
L-Arabinonate <=> 2-Dehydro-3-deoxy-L-arabinonate. L-Arabinonate <=> 2-Dehydro-3-deoxy-L-arabinonate + H2O (R02522, EC 4.2.1.25). Catalysed by L-arabonate dehydrase: KO116_00857.
